GCF_009874055.1 (pascalaldo/bigg_models_data): genome-scale metabolic model of an organism or community that the file does not name
File GCF_009874055.1.xml in the GitHub repository pascalaldo/bigg_models_data.

The model has 1375 reactions, 857 metabolites and 913 genes. Metabolites by compartment: cytosol 591, extracellular space 180, periplasm 86.
The model file names no subsystems; reactions are grouped by the subsystem or pathway that their identifiers have in BiGG, VMH, KEGG or MetaCyc, so a group may be only a fragment of its pathway.

Subsystems (reactions, genes):
- Reactions with no subsystem: 189, 8
- Transport: 125, 176
- Nucleotide Salvage Pathway: 88, 82
- Cofactor and Prosthetic Group Biosynthesis: 87, 79
- Alternate Carbon Metabolism: 82, 115
- Transport, Inner Membrane: 61, 62
- Nucleotide Metabolism: 43, 14
- Transport, extracellular: 30, 51
- Amino Acid Metabolism: 28, 6
- Glycolysis / Gluconeogenesis: 25, 39
- Inorganic Ion Transport and Metabolism: 24, 18
- Transport, Outer Membrane Porin: 23, 2
- Purine and Pyrimidine Biosynthesis: 22, 31
- Methionine Metabolism: 19, 27
- Pyrimidine metabolism: 19, 7
- Arginine and proline metabolism: 18, 19
- Cell Envelope Biosynthesis: 18, 21
- Tyrosine, Tryptophan, and Phenylalanine Metabolism: 18, 24
- Valine, leucine, and isoleucine metabolism: 17, 15
- Murein Recycling: 15, 11
- Pentose phosphate pathway: 15, 40
- Butanoate metabolism: 13, 9
- Pyruvate metabolism: 13, 27
- Threonine and Lysine Metabolism: 13, 19
- Murein Biosynthesis: 12, 6
- Transport, Outer Membrane: 12, 0
- ATP-driven transport: 12, 22
- Glycerophospholipid metabolism: 11, 8
- Glycine and Serine Metabolism: 10, 17
- Histidine metabolism: 10, 13
- Secondary transporters: 10, 7
- Carbohydrate Metabolism: 9, 9
- Starch and sucrose metabolism: 9, 11
- Purine metabolism: 9, 4
- Alanine and Aspartate Metabolism: 9, 16
- Fructose and mannose metabolism: 8, 12
- Transport, ABC system: 8, 3
- Carbohydrates and related molecules: 8, 6
- Cofactor and Prosthetic Group Metabolism: 8, 14
- Citric Acid Cycle: 7, 6
- Nucleotides and nucleic acids: 7, 3
- Oxidative Phosphorylation: 7, 17
- Amino acids and related molecules: 7, 7
- PEP-dependent transporter: 6, 26
- Folate Metabolism: 6, 5
- Glutamate metabolism: 6, 12
- Metabolite Repair: 6, 1
- Central Metabolism: 5, 4
- Membrane Lipid Metabolism: 5, 11
- Fatty Acid Degradation: 5, 1
- Cysteine Metabolism: 5, 13
- Alternate Carbon and Nitrogen source, Dipeptide Metabolism: 5, 1
- Alternate Carbon and Nitrogen source, Amines and Polyamines Metabolism: 5, 2
- Galactose metabolism: 5, 5
- Lipids: 4, 4
- Exchange and demand reactions: 4, 0
- PHAs Metabolism: 4, 0
- Lysine biosynthesis: 4, 3
- Phenylalanine, tyrosine and tryptophan biosynthesis: 4, 4
- Transport of unknown mechanism: 4, 0
- Alanine, aspartate and glutamate metabolism: 3, 1
- Riboflavin metabolism: 3, 5
- Nucleotides: 3, 2
- Glycerolipid metabolism: 3, 3
- Glycine, serine and threonine metabolism: 3, 2
- Nicotinate and nicotinamide metabolism: 3, 2
- Cell Envelope Biosynthesis, Cellulose Metabolism: 3, 0
- Oxidoreduction of electron transfer metabolites: 3, 4
- NAD Metabolism: 3, 5
- Valine, leucine and isoleucine degradation: 3, 3
- Lipid Metabolism: 3, 3
- Anaplerotic Reactions: 3, 3
- Cell Wall/Membrane/Envelope Metabolism: 3, 3
- Phosphonate and phosphate metabolism: 3, 4
- Fatty Acid Metabolism: 2, 1
- Energy Production and Conversion: 2, 2
- aminophosphonate metabolism: 2, 1
- Purine metabolism (De novo): 2, 2
- Stickland Reaction: 2, 2
- Vitamin B12 and protoheme metabolism: 2, 1
- Aromatic Compound degradation: 2, 0
- ROS Detoxification: 2, 2
- Redox Metabolism: 2, 1
- Iron uptake and metabolism: 2, 0
- Folate biosynthesis: 2, 0
- Alternate Carbon source: 2, 4
- Glyoxylate Metabolism: 2, 3
- Glyoxylate and dicarboxylate metabolism: 2, 2
- Amino acid metabolism: Valine, Leucine and Isoleucine biosynthesis: 2, 1
- Mannitol Metabolism: 2, 1
- Nitrogen metabolism: 2, 1
- Biomass and maintenance functions: 2, 1
- Thiamine metabolism: 2, 1
- Alternate Carbon: 1, 1
- Pantothenate and CoA biosynthesis: 1, 0
- Urea cycle and metabolism of amino groups: 1, 0
- Aromatic Acid Breakdown: 1, 1
- Alternate Carbon, Butanediol Metabolism: 1, 2
- Coenzymes and prosthetic groups: 1, 1
- IMP Biosynthesis: 1, 1
- Cofactor and Prosthetic Group Biosynthesis, Pantothenate and CoA Biosynthesis: 1, 1
- Energy Metabolism: 1, 1
- Transport, solvent extrusion: 1, 1
- Phosphate and sulfur: 1, 0
- Membrane bioenergetics: 1, 1
- Cholesterol metabolism: 1, 1
- Putative Transporters: 1, 1
- Glutathione metabolism: 1, 1
- Nitrite metabolism: 1, 1
- Citrate cycle (TCA cycle): 1, 1
- Polyprenyl Metabolism: 1, 0
- Terpenoid backbone biosynthesis: 1, 1
- Methylglyoxal Metabolism: 1, 0
- Inositol phosphate metabolism: 1, 0
- Sulfur metabolism: 1, 0
- Cofactor biosynthesis: Folate biosynthesis: 1, 1
- beta-Alanine metabolism: 1, 1
- Other: 1, 0
- TCA cycle: 1, 1
- Vitamins and Cofactor Biosynthesis: 1, 1
- CoA Biosynthesis: 1, 1
- Translation: 1, 1
- Raffinose Metabolism: 1, 1
- Tryptophan metabolism: 1, 1
- Aminosugar metabolism: 1, 0
- Amino sugar and nucleotide sugar metabolism: 1, 1
- Channel-type facilitator: 1, 3

Biomass reaction Biomass reaction: 0.000223 10-Formyltetrahydrofolate + 0.513689 L-Alanine + 0.000223 S-Adenosyl-L-methionine + 0.295792 L-Arginine + 0.241055 L-Asparagine + 0.241055 L-Aspartate + 54.1248 ATP + 0.005205 Calcium + 0.005205 Chloride + 0.000576 Coenzyme A + 0.0001 Co2+ + 0.133508 CTP + 0.000709 Copper + 0.09158 L-Cysteine + 0.026166 DATP + 0.027017 DCTP + 0.027017 DGTP + 0.026166 DTTP + 0.000223 Flavin adenine dinucleotide oxidized + 0.006715 Fe2+ + 0.007808 Iron (Fe3+) + 0.26316 L-Glutamine + 0.26316 L-Glutamate + 0.612638 Glycine + 0.215096 GTP + 48.6015 H2O + 0.094738 L-Histidine + 0.290529 L-Isoleucine + 0.195193 Potassium + 0.450531 L-Leucine + 0.343161 L-Lysine + 0.153686 L-Methionine + 0.008675 Magnesium + 0.000223 5,10-Methylenetetrahydrofolate + 0.000691 Manganese + 0.0001 Menaquinol 8 + 0.001831 Nicotinamide adenine dinucleotide + 0.000447 Nicotinamide adenine dinucleotide phosphate + 0.185265 L-Phenylalanine + 0.221055 L-Proline + 0.000223 Pyridoxal 5'-phosphate + 0.000223 Riboflavin C17H20N4O6 + 0.215792 L-Serine + 0.004338 Sulfate + 0.000223 5,6,7,8-Tetrahydrofolate + 0.000223 Thiamine diphosphate + 0.253687 L-Threonine + 0.056843 L-Tryptophan + 0.137896 L-Tyrosine + 0.1 Undecaprenyl-diphospho-N-acetylmuramoyl-(N-acetylglucosamine)-L-ala-D-glu-meso-2,6-diaminopimeloyl-D-ala-D-ala + 0.144104 UTP + 0.423162 L-Valine + 0.000341 Zinc => 53.95 ADP + 53.95 H+ + 53.9457 Phosphate + 0.773903 Diphosphate